GCA_001314995.1 (dienerlab/2026_strain_course): PWY3O-1743
Organism: an organism or community that the file does not name
3 reactions and 1 gene.

1. ATP:D-mannose 6-phosphotransferase, EC 2.7.1.1, 2.7.1.2
   ATP + D-Mannose -> H+ + ADP + D-mannose-6-phosphate  (cytosol)
   Genes: CP012938_1_2598

2. D-mannose-6-phosphate aldose-ketose-isomerase, EC 5.3.1.8
   D-mannose-6-phosphate <-> D-fructose-6-phosphate  (cytosol)

3. D-mannose-6-phosphate aldose-ketose-isomerase, EC 5.3.1.8
   D-mannose-6-phosphate <-> 6-O-phosphonato-beta-D-fructofuranose  (cytosol)